# Biosynthesis of amino acids - Microcystis aeruginosa
KEGG pathway mar01230
Organism: Microcystis aeruginosa (Prokaryotes > Bacteria > Cyanobacteriota > Microcystis)
The steps and any description are KEGG's general ones. This genome's genes are matched to them by orthology.
Class: Pathway map

This map presents a modular architecture of the biosynthesis pathways of twenty amino acids, which may be viewed as consisting of the core part and its extensions. The core part is the KEGG module for conversion of three-carbon compounds from glyceraldehyde-3P to pyruvate, together with the pathways around serine and glycine. This KEGG module is the most conserved one in the KEGG MODULE database and is found in almost all the completely sequenced genomes. The extensions are the pathways containing the reaction modules RM001, RM033, RM032, and RM002 for biosynthesis of branched-chain amino acids (left) and basic amino acids (bottom), and the pathways for biosynthesis of histidine and aromatic amino acids (top right). It is interesting to note that the so-called essential amino acids that cannot be synthesized in human and other organisms generally appear in these extensions. Furthermore, the bottom extension of basic amino acids appears to be most divergent containing multiple pathways for lysine biosynthesis and multiple gene sets for arginine biosynthesis.

Valine/isoleucine biosynthesis, pyruvate => valine / 2-oxobutanoate => isoleucine (module M00019, complete in this genome):
1) Pyruvate => (S)-2-Acetolactate. (S)-2-Acetolactate + CO2 <=> 2 Pyruvate (R00226, EC 2.2.1.6). Catalysed by acetolactate synthase I/II/III large subunit: ilvB (MAE_06010), ilvG (MAE_50700); acetolactate synthase I/III small subunit: ilvN (MAE_48120).
2) (S)-2-Acetolactate <=> 3-Hydroxy-3-methyl-2-oxobutanoic acid (R05071, EC 1.1.1.86). Catalysed by ketol-acid reductoisomerase: ilvC (MAE_09700).
3) 3-Hydroxy-3-methyl-2-oxobutanoic acid => (R)-2,3-Dihydroxy-3-methylbutanoate. (R)-2,3-Dihydroxy-3-methylbutanoate + NADP+ <=> 3-Hydroxy-3-methyl-2-oxobutanoic acid + NADPH + H+ (R04440, EC 1.1.1.86). Catalysed by ketol-acid reductoisomerase: ilvC.
* Alternative to steps 2-3: (S)-2-Acetolactate => (R)-2,3-Dihydroxy-3-methylbutanoate. (R)-2,3-Dihydroxy-3-methylbutanoate + NADP+ <=> (S)-2-Acetolactate + NADPH + H+ (R04439, EC 1.1.1.86). Catalysed by ketol-acid reductoisomerase: ilvC.
4) (R)-2,3-Dihydroxy-3-methylbutanoate => 3-Methyl-2-oxobutanoic acid. (R)-2,3-Dihydroxy-3-methylbutanoate <=> 3-Methyl-2-oxobutanoic acid + H2O (R04441, EC 4.2.1.9). Catalysed by dihydroxy-acid dehydratase: ilvD (MAE_28670).
5) 3-Methyl-2-oxobutanoic acid <=> L-Valine. L-Valine + 2-Oxoglutarate <=> 3-Methyl-2-oxobutanoic acid + L-Glutamate (R01214, EC 2.6.1.42). Catalysed by branched-chain amino acid aminotransferase: MAE_39110.
6) New starting compound: 2-Oxobutanoate => (S)-2-Aceto-2-hydroxybutanoate. Pyruvate + 2-Oxobutanoate <=> (S)-2-Aceto-2-hydroxybutanoate + CO2 (R08648, EC 2.2.1.6). Catalysed by acetolactate synthase I/II/III large subunit: ilvB, ilvG; acetolactate synthase I/III small subunit: ilvN.
7) (S)-2-Aceto-2-hydroxybutanoate <=> (R)-3-Hydroxy-3-methyl-2-oxopentanoate (R05069, EC 1.1.1.86). Catalysed by ketol-acid reductoisomerase: ilvC.
8) (R)-3-Hydroxy-3-methyl-2-oxopentanoate => (R)-2,3-Dihydroxy-3-methylpentanoate. (R)-2,3-Dihydroxy-3-methylpentanoate + NADP+ <=> (R)-3-Hydroxy-3-methyl-2-oxopentanoate + NADPH + H+ (R05068, EC 1.1.1.86). Catalysed by ketol-acid reductoisomerase: ilvC.
9) (R)-2,3-Dihydroxy-3-methylpentanoate => (S)-3-Methyl-2-oxopentanoic acid. (R)-2,3-Dihydroxy-3-methylpentanoate <=> (S)-3-Methyl-2-oxopentanoic acid + H2O (R05070, EC 4.2.1.9). Catalysed by dihydroxy-acid dehydratase: ilvD.
10) (S)-3-Methyl-2-oxopentanoic acid <=> L-Isoleucine. L-Isoleucine + 2-Oxoglutarate <=> (S)-3-Methyl-2-oxopentanoic acid + L-Glutamate (R02199, EC 2.6.1.42). Catalysed by branched-chain amino acid aminotransferase: MAE_39110.

Lysine biosynthesis, DAP aminotransferase pathway, aspartate => lysine (module M00527, complete in this genome):
1) L-Aspartate => 4-Phospho-L-aspartate. ATP + L-Aspartate <=> ADP + 4-Phospho-L-aspartate (R00480, EC 2.7.2.4). Catalysed by aspartate kinase: MAE_49560.
2) 4-Phospho-L-aspartate => L-Aspartate 4-semialdehyde. L-Aspartate 4-semialdehyde + Orthophosphate + NADP+ <=> 4-Phospho-L-aspartate + NADPH + H+ (R02291, EC 1.2.1.11). Catalysed by aspartate-semialdehyde dehydrogenase: asd (MAE_62690).
3) L-Aspartate 4-semialdehyde => (2S,4S)-4-Hydroxy-2,3,4,5-tetrahydrodipicolinate. L-Aspartate 4-semialdehyde + Pyruvate <=> (2S,4S)-4-Hydroxy-2,3,4,5-tetrahydrodipicolinate + H2O (R10147, EC 4.3.3.7). Catalysed by 4-hydroxy-tetrahydrodipicolinate synthase: dapA (MAE_62680).
4) (2S,4S)-4-Hydroxy-2,3,4,5-tetrahydrodipicolinate => 2,3,4,5-Tetrahydrodipicolinate. 2,3,4,5-Tetrahydrodipicolinate + NAD+ + H2O <=> (2S,4S)-4-Hydroxy-2,3,4,5-tetrahydrodipicolinate + NADH + H+ (R04198, EC 1.17.1.8). Catalysed by 4-hydroxy-tetrahydrodipicolinate reductase: dapB (MAE_14590). Alternatively: 2,3,4,5-Tetrahydrodipicolinate + NADP+ + H2O <=> (2S,4S)-4-Hydroxy-2,3,4,5-tetrahydrodipicolinate + NADPH + H+ (R04199, EC 1.17.1.8). Catalysed by 4-hydroxy-tetrahydrodipicolinate reductase: dapB.
5) 2,3,4,5-Tetrahydrodipicolinate => LL-2,6-Diaminoheptanedioate. LL-2,6-Diaminoheptanedioate + 2-Oxoglutarate <=> 2,3,4,5-Tetrahydrodipicolinate + L-Glutamate + H2O (R07613, EC 2.6.1.83). Catalysed by LL-diaminopimelate aminotransferase: MAE_44340, MAE_46460.
6) LL-2,6-Diaminoheptanedioate <=> meso-2,6-Diaminoheptanedioate (R02735, EC 5.1.1.7). Catalysed by diaminopimelate epimerase: dapF (MAE_59440).
7) meso-2,6-Diaminoheptanedioate => L-Lysine. meso-2,6-Diaminoheptanedioate <=> L-Lysine + CO2 (R00451, EC 4.1.1.20). Catalysed by diaminopimelate decarboxylase: lysA (MAE_25400).

Glycolysis, core module involving three-carbon compounds (module M00002, complete in this genome):
1) Glycerone phosphate <=> D-Glyceraldehyde 3-phosphate. D-Glyceraldehyde 3-phosphate <=> Glycerone phosphate (R01015, EC 5.3.1.1). Catalysed by triosephosphate isomerase (TIM): tpi (MAE_11290).
2) D-Glyceraldehyde 3-phosphate <=> 3-Phospho-D-glyceroyl phosphate. D-Glyceraldehyde 3-phosphate + Orthophosphate + NAD+ <=> 3-Phospho-D-glyceroyl phosphate + NADH + H+ (R01061, EC 1.2.1.12, 1.2.1.59). Catalysed by glyceraldehyde 3-phosphate dehydrogenase (phosphorylating): MAE_34890; glyceraldehyde-3-phosphate dehydrogenase (NAD(P)+) (phosphorylating): MAE_25030. Alternatively: D-Glyceraldehyde 3-phosphate + Orthophosphate + NADP+ <=> 3-Phospho-D-glyceroyl phosphate + NADPH + H+ (R01063, EC 1.2.1.59). Catalysed by glyceraldehyde-3-phosphate dehydrogenase (NAD(P)+) (phosphorylating): MAE_25030.
3) 3-Phospho-D-glyceroyl phosphate <=> 3-Phospho-D-glycerate. ATP + 3-Phospho-D-glycerate <=> ADP + 3-Phospho-D-glyceroyl phosphate (R01512, EC 2.7.2.3). Catalysed by phosphoglycerate kinase: pgk (MAE_43670).
4) 3-Phospho-D-glycerate <=> 2-Phospho-D-glycerate. 2-Phospho-D-glycerate <=> 3-Phospho-D-glycerate (R01518, EC 5.4.2.12). Catalysed by 2,3-bisphosphoglycerate-independent phosphoglycerate mutase: MAE_32370.
5) 2-Phospho-D-glycerate <=> Phosphoenolpyruvate. 2-Phospho-D-glycerate <=> Phosphoenolpyruvate + H2O (R00658, EC 4.2.1.11). Catalysed by enolase 1/2/3: MAE_35090.
6) Phosphoenolpyruvate => Pyruvate. ATP + Pyruvate <=> ADP + Phosphoenolpyruvate (R00200, EC 2.7.1.40). Catalysed by pyruvate kinase: MAE_03940, MAE_27980, MAE_55440.

Tryptophan biosynthesis, chorismate => tryptophan (module M00023, complete in this genome):
1) Chorismate => Anthranilate. Chorismate + Ammonia <=> Anthranilate + Pyruvate + H2O (R00985, EC 4.1.3.27). Catalysed by anthranilate synthase component I: trpE (MAE_23290); anthranilate synthase component II: trpG (MAE_23330). Alternatively: Chorismate + L-Glutamine <=> Anthranilate + Pyruvate + L-Glutamate (R00986, EC 4.1.3.27). Catalysed by anthranilate synthase component I: trpE; anthranilate synthase component II: trpG.
2) Anthranilate => N-(5-Phospho-D-ribosyl)anthranilate. N-(5-Phospho-D-ribosyl)anthranilate + Diphosphate <=> Anthranilate + 5-Phospho-alpha-D-ribose 1-diphosphate (R01073, EC 2.4.2.18). Catalysed by anthranilate phosphoribosyltransferase: trpD (MAE_07170).
3) N-(5-Phospho-D-ribosyl)anthranilate <=> 1-(2-Carboxyphenylamino)-1-deoxy-D-ribulose 5-phosphate (R03509, EC 5.3.1.24). Catalysed by phosphoribosylanthranilate isomerase: trpF (MAE_36020).
4) 1-(2-Carboxyphenylamino)-1-deoxy-D-ribulose 5-phosphate => Indoleglycerol phosphate. 1-(2-Carboxyphenylamino)-1-deoxy-D-ribulose 5-phosphate <=> Indoleglycerol phosphate + CO2 + H2O (R03508, EC 4.1.1.48). Catalysed by indole-3-glycerol phosphate synthase: trpC (MAE_45030).
5) Indoleglycerol phosphate => L-Tryptophan. L-Serine + Indoleglycerol phosphate <=> L-Tryptophan + D-Glyceraldehyde 3-phosphate + H2O (R02722, EC 4.2.1.20). Catalysed by tryptophan synthase alpha chain: trpA (MAE_20980); tryptophan synthase beta chain: trpB (MAE_17780).

Threonine biosynthesis, aspartate => homoserine => threonine (module M00018, complete in this genome):
1) L-Aspartate => 4-Phospho-L-aspartate. Reaction R00480 (MAE_49560), as in step 1 of module M00527.
2) 4-Phospho-L-aspartate => L-Aspartate 4-semialdehyde. Reaction R02291 (asd), as in step 2 of module M00527.
3) L-Aspartate 4-semialdehyde => L-Homoserine. L-Homoserine + NAD+ <=> L-Aspartate 4-semialdehyde + NADH + H+ (R01773, EC 1.1.1.3). Catalysed by homoserine dehydrogenase: thrA (MAE_45060). Alternatively: L-Homoserine + NADP+ <=> L-Aspartate 4-semialdehyde + NADPH + H+ (R01775, EC 1.1.1.3). Catalysed by homoserine dehydrogenase: thrA.
4) L-Homoserine => O-Phospho-L-homoserine. ATP + L-Homoserine <=> ADP + O-Phospho-L-homoserine (R01771, EC 2.7.1.39). Catalysed by homoserine kinase: thrB (MAE_16940).
5) O-Phospho-L-homoserine => L-Threonine. O-Phospho-L-homoserine + H2O <=> L-Threonine + Orthophosphate (R01466, EC 4.2.3.1). Catalysed by threonine synthase: MAE_17060, thrC (MAE_59370).

Ornithine biosynthesis, glutamate => ornithine (module M00028, complete in this genome):
1) L-Glutamate => N-Acetyl-L-glutamate. Acetyl-CoA + L-Glutamate <=> CoA + N-Acetyl-L-glutamate (R00259, EC 2.3.1.1). Catalysed by glutamate N-acetyltransferase / amino-acid N-acetyltransferase: MAE_53430.
2) N-Acetyl-L-glutamate => N-Acetyl-L-glutamate 5-phosphate. ATP + N-Acetyl-L-glutamate <=> ADP + N-Acetyl-L-glutamate 5-phosphate (R02649, EC 2.7.2.8). Catalysed by acetylglutamate kinase: argB (MAE_24410).
3) N-Acetyl-L-glutamate 5-phosphate => N-Acetyl-L-glutamate 5-semialdehyde. N-Acetyl-L-glutamate 5-semialdehyde + Orthophosphate + NADP+ <=> N-Acetyl-L-glutamate 5-phosphate + NADPH + H+ (R03443, EC 1.2.1.38). Catalysed by N-acetyl-gamma-glutamyl-phosphate reductase: argC (MAE_19530).
4) N-Acetyl-L-glutamate 5-semialdehyde => N-Acetylornithine. N-Acetylornithine + 2-Oxoglutarate <=> N-Acetyl-L-glutamate 5-semialdehyde + L-Glutamate (R02283, EC 2.6.1.11). Catalysed by acetylornithine/N-succinyldiaminopimelate aminotransferase: argD (MAE_15720).
5) N-Acetylornithine => L-Ornithine. N-Acetylornithine + L-Glutamate <=> L-Ornithine + N-Acetyl-L-glutamate (R02282, EC 2.3.1.35). Catalysed by glutamate N-acetyltransferase / amino-acid N-acetyltransferase: MAE_53430.

Pentose phosphate pathway, non-oxidative phase, fructose-6P => ribose-5P (module M00007, complete in this genome):
1) D-Fructose 6-phosphate + D-Glyceraldehyde 3-phosphate <=> D-Erythrose 4-phosphate + D-Xylulose 5-phosphate (R01067, EC 2.2.1.1). Catalysed by transketolase: MAE_11030, MAE_11040, MAE_14970.
2) D-Erythrose 4-phosphate + D-Fructose 6-phosphate <=> Sedoheptulose 7-phosphate + D-Glyceraldehyde 3-phosphate. Sedoheptulose 7-phosphate + D-Glyceraldehyde 3-phosphate <=> D-Erythrose 4-phosphate + D-Fructose 6-phosphate (R08575, EC 2.2.1.2). Catalysed by transaldolase: MAE_43370.
3) Sedoheptulose 7-phosphate + D-Glyceraldehyde 3-phosphate <=> D-Ribose 5-phosphate + D-Xylulose 5-phosphate (R01641, EC 2.2.1.1). Catalysed by transketolase: MAE_11030, MAE_11040, MAE_14970.
4) D-Xylulose 5-phosphate <=> D-Ribulose 5-phosphate. D-Ribulose 5-phosphate <=> D-Xylulose 5-phosphate (R01529, EC 5.1.3.1). Catalysed by ribulose-phosphate 3-epimerase: rpe (MAE_61690).
5) D-Ribulose 5-phosphate <=> D-Ribose 5-phosphate. D-Ribose 5-phosphate <=> D-Ribulose 5-phosphate (R01056, EC 5.3.1.6). Catalysed by ribose 5-phosphate isomerase A: rpiA (MAE_02500).

Citrate cycle, first carbon oxidation, oxaloacetate => 2-oxoglutarate (module M00010, complete in this genome):
1) Oxaloacetate + Acetyl-CoA => Citrate. Citrate + CoA <=> Acetyl-CoA + H2O + Oxaloacetate (R00351, EC 2.3.3.1, 2.3.3.5). Catalysed by citrate synthase: MAE_05230.
2) Citrate => Isocitrate. Citrate <=> cis-Aconitate + H2O (R01325, EC 4.2.1.3). Catalysed by aconitate hydratase 2 / 2-methylisocitrate dehydratase: MAE_61240. Then: Isocitrate <=> cis-Aconitate + H2O (R01900, EC 4.2.1.3). Catalysed by aconitate hydratase 2 / 2-methylisocitrate dehydratase: MAE_61240. Alternatively: Citrate <=> Isocitrate (R01324, EC 4.2.1.3). Catalysed by aconitate hydratase 2 / 2-methylisocitrate dehydratase: MAE_61240.
3) Isocitrate => 2-Oxoglutarate. Isocitrate + NADP+ <=> Oxalosuccinate + NADPH + H+ (R01899, EC 1.1.1.42). Catalysed by isocitrate dehydrogenase: icd (MAE_62530). Then: Oxalosuccinate <=> 2-Oxoglutarate + CO2 (R00268, EC 1.1.1.42). Catalysed by isocitrate dehydrogenase: icd. Alternatively: Isocitrate + NADP+ <=> 2-Oxoglutarate + CO2 + NADPH + H+ (R00267, EC 1.1.1.42). Catalysed by isocitrate dehydrogenase: icd. Alternatively: Isocitrate + NAD+ <=> 2-Oxoglutarate + CO2 + NADH + H+ (R00709, EC 1.1.1.41). Catalysed by isocitrate dehydrogenase (NAD+): leuB (MAE_15570).

Proline biosynthesis, glutamate => proline (module M00015, complete in this genome):
1) L-Glutamate => L-Glutamyl 5-phosphate. ATP + L-Glutamate <=> ADP + L-Glutamyl 5-phosphate (R00239, EC 2.7.2.11). Catalysed by glutamate 5-kinase: proB (MAE_21650).
2) L-Glutamyl 5-phosphate => L-Glutamate 5-semialdehyde. L-Glutamate 5-semialdehyde + Orthophosphate + NADP+ <=> L-Glutamyl 5-phosphate + NADPH + H+ (R03313, EC 1.2.1.41). Catalysed by glutamate-5-semialdehyde dehydrogenase: proA (MAE_32260), proA (MAE_50300).
3) L-Glutamate 5-semialdehyde => (S)-1-Pyrroline-5-carboxylate. L-Glutamate 5-semialdehyde <=> (S)-1-Pyrroline-5-carboxylate + H2O (R03314). Non-enzymatic.
4) (S)-1-Pyrroline-5-carboxylate => L-Proline. L-Proline + NADP+ <=> (S)-1-Pyrroline-5-carboxylate + NADPH + H+ (R01251, EC 1.5.1.2). Catalysed by pyrroline-5-carboxylate reductase: proC (MAE_55900).

Arginine biosynthesis, ornithine => arginine (module M00844, complete in this genome):
1) Carbamoyl phosphate + L-Ornithine => L-Citrulline. Carbamoyl phosphate + L-Ornithine <=> Orthophosphate + L-Citrulline (R01398, EC 2.1.3.3). Catalysed by ornithine carbamoyltransferase: argF (MAE_54100).
2) L-Citrulline + L-Aspartate => N-(L-Arginino)succinate. ATP + L-Citrulline + L-Aspartate <=> AMP + Diphosphate + N-(L-Arginino)succinate (R01954, EC 6.3.4.5). Catalysed by argininosuccinate synthase: argG (MAE_02090).
3) N-(L-Arginino)succinate => L-Arginine + Fumarate. N-(L-Arginino)succinate <=> Fumarate + L-Arginine (R01086, EC 4.3.2.1). Catalysed by argininosuccinate lyase: argH (MAE_19870).

Cysteine biosynthesis, serine => cysteine (module M00021, complete in this genome):
1) L-Serine => O-Acetyl-L-serine. L-Serine + Acetyl-CoA <=> O-Acetyl-L-serine + CoA (R00586, EC 2.3.1.30). Catalysed by serine O-acetyltransferase: cysE (MAE_13920), cysE (MAE_33980), MAE_41580, cysE (MAE_45840).
2) O-Acetyl-L-serine + Hydrogen sulfide => L-Cysteine. O-Acetyl-L-serine + Hydrogen sulfide <=> L-Cysteine + Acetate (R00897, EC 2.5.1.47). Catalysed by cysteine synthase: cysK (MAE_13930), cysM (MAE_43170), cysK (MAE_51690), cysK (MAE_60310).

Histidine biosynthesis, PRPP => histidine (module M00026, partly present):
1) 5-Phospho-alpha-D-ribose 1-diphosphate => 1-(5-Phospho-D-ribosyl)-ATP. 1-(5-Phospho-D-ribosyl)-ATP + Diphosphate <=> ATP + 5-Phospho-alpha-D-ribose 1-diphosphate (R01071, EC 2.4.2.17). Catalysed by ATP phosphoribosyltransferase: hisG (MAE_61200); ATP phosphoribosyltransferase regulatory subunit: hisS (MAE_41680).
2) 1-(5-Phospho-D-ribosyl)-ATP => Phosphoribosyl-AMP. 1-(5-Phospho-D-ribosyl)-ATP + H2O <=> Phosphoribosyl-AMP + Diphosphate (R04035, EC 3.6.1.31). Catalysed by phosphoribosyl-AMP cyclohydrolase / phosphoribosyl-ATP pyrophosphohydrolase: hisIE (MAE_42540).
3) Phosphoribosyl-AMP => 5-(5-Phospho-D-ribosylaminoformimino)-1-(5-phosphoribosyl)-imidazole-4-carboxamide. Phosphoribosyl-AMP + H2O <=> 5-(5-Phospho-D-ribosylaminoformimino)-1-(5-phosphoribosyl)-imidazole-4-carboxamide (R04037, EC 3.5.4.19). Catalysed by phosphoribosyl-AMP cyclohydrolase / phosphoribosyl-ATP pyrophosphohydrolase: hisIE.
4) 5-(5-Phospho-D-ribosylaminoformimino)-1-(5-phosphoribosyl)-imidazole-4-carboxamide <=> N-(5'-Phospho-D-1'-ribulosylformimino)-5-amino-1-(5''-phospho-D-ribosyl)-4-imidazolecarboxamide (R04640, EC 5.3.1.16). Catalysed by phosphoribosylformimino-5-aminoimidazole carboxamide ribotide isomerase: hisA (MAE_54570).
5) N-(5'-Phospho-D-1'-ribulosylformimino)-5-amino-1-(5''-phospho-D-ribosyl)-4-imidazolecarboxamide => D-erythro-1-(Imidazol-4-yl)glycerol 3-phosphate. N-(5'-Phospho-D-1'-ribulosylformimino)-5-amino-1-(5''-phospho-D-ribosyl)-4-imidazolecarboxamide + L-Glutamine <=> D-erythro-1-(Imidazol-4-yl)glycerol 3-phosphate + 1-(5'-Phosphoribosyl)-5-amino-4-imidazolecarboxamide + L-Glutamate (R04558, EC 4.3.2.10). Catalysed by imidazole glycerol-phosphate synthase subunit HisF: hisF (MAE_52940); imidazole glycerol-phosphate synthase subunit HisH: hisH (MAE_00320).
6) D-erythro-1-(Imidazol-4-yl)glycerol 3-phosphate => 3-(Imidazol-4-yl)-2-oxopropyl phosphate. D-erythro-1-(Imidazol-4-yl)glycerol 3-phosphate <=> 3-(Imidazol-4-yl)-2-oxopropyl phosphate + H2O (R03457, EC 4.2.1.19). Catalysed by imidazoleglycerol-phosphate dehydratase: hisB (MAE_59380).
7) 3-(Imidazol-4-yl)-2-oxopropyl phosphate => L-Histidinol phosphate. L-Histidinol phosphate + 2-Oxoglutarate <=> 3-(Imidazol-4-yl)-2-oxopropyl phosphate + L-Glutamate (R03243, EC 2.6.1.9). Catalysed by histidinol-phosphate aminotransferase: hisC (MAE_28170).
8) L-Histidinol phosphate => L-Histidinol. Reaction R03013. No gene is listed for this step.
9) L-Histidinol => L-Histidinal. L-Histidinol + NAD+ <=> L-Histidinal + NADH + H+ (R03012, EC 1.1.1.23). Catalysed by histidinol dehydrogenase: hisD (MAE_16690), hisD (MAE_21460).
10) L-Histidinal => L-Histidine. L-Histidinal + H2O + NAD+ <=> L-Histidine + NADH + H+ (R01163, EC 1.1.1.23). Catalysed by histidinol dehydrogenase: hisD.

Methionine biosynthesis, aspartate => homoserine => methionine (module M00017, partly present):
1) L-Aspartate => 4-Phospho-L-aspartate. Reaction R00480 (MAE_49560), as in step 1 of module M00527.
2) 4-Phospho-L-aspartate => L-Aspartate 4-semialdehyde. Reaction R02291 (asd), as in step 2 of module M00527.
3) L-Aspartate 4-semialdehyde => L-Homoserine. Reaction R01773 (thrA), as in step 3 of module M00018. Alternatively: Reaction R01775 (thrA), as in step 3 of module M00018.
4) L-Homoserine => O-Succinyl-L-homoserine. Succinyl-CoA + L-Homoserine <=> CoA + O-Succinyl-L-homoserine (R01777, EC 2.3.1.46). Catalysed by homoserine O-acetyltransferase/O-succinyltransferase: MAE_51790.
5) O-Succinyl-L-homoserine => L-Cystathionine. Reaction R03260. No gene is listed for this step.
6) From the product of step 3: L-Homoserine => O-Phospho-L-homoserine. Reaction R01771 (thrB), as in step 4 of module M00018.
7) O-Phospho-L-homoserine => L-Cystathionine. Reaction R13363. No gene is listed for this step.
8) L-Cystathionine => L-Homocysteine. Reaction R01286. No gene is listed for this step.
9) L-Homocysteine => L-Methionine. 5-Methyltetrahydrofolate + L-Homocysteine <=> Tetrahydrofolate + L-Methionine (R00946, EC 2.1.1.13). Catalysed by 5-methyltetrahydrofolate--homocysteine methyltransferase: metH (MAE_21380).

Shikimate pathway, phosphoenolpyruvate + erythrose-4P => chorismate (module M00022, partly present):
1) Phosphoenolpyruvate + D-Erythrose 4-phosphate => 2-Dehydro-3-deoxy-D-arabino-heptonate 7-phosphate. Phosphoenolpyruvate + D-Erythrose 4-phosphate + H2O <=> 2-Dehydro-3-deoxy-D-arabino-heptonate 7-phosphate + Orthophosphate (R01826, EC 2.5.1.54). Catalysed by 3-deoxy-7-phosphoheptulonate synthase: ccmA (MAE_06300).
2) 2-Dehydro-3-deoxy-D-arabino-heptonate 7-phosphate => 3-Dehydroquinate. 2-Dehydro-3-deoxy-D-arabino-heptonate 7-phosphate <=> 3-Dehydroquinate + Orthophosphate (R03083, EC 4.2.3.4). Catalysed by 3-dehydroquinate synthase: aroB (MAE_26120).
3) 3-Dehydroquinate => 3-Dehydroshikimate. 3-Dehydroquinate <=> 3-Dehydroshikimate + H2O (R03084, EC 4.2.1.10). Catalysed by 3-dehydroquinate dehydratase II: aroQ (MAE_30570).
4) 3-Dehydroshikimate => Shikimate. Reaction R02413. No gene is listed for this step.
5) Shikimate => Shikimate 3-phosphate. ATP + Shikimate <=> ADP + Shikimate 3-phosphate (R02412, EC 2.7.1.71). Catalysed by shikimate kinase: aroK (MAE_21510).
6) Shikimate 3-phosphate => 5-O-(1-Carboxyvinyl)-3-phosphoshikimate. Phosphoenolpyruvate + Shikimate 3-phosphate <=> Orthophosphate + 5-O-(1-Carboxyvinyl)-3-phosphoshikimate (R03460, EC 2.5.1.19). Catalysed by 3-phosphoshikimate 1-carboxyvinyltransferase: aroA (MAE_15370).
7) 5-O-(1-Carboxyvinyl)-3-phosphoshikimate => Chorismate. 5-O-(1-Carboxyvinyl)-3-phosphoshikimate <=> Chorismate + Orthophosphate (R01714, EC 4.2.3.5). Catalysed by chorismate synthase: aroC (MAE_19100).

Phenylalanine biosynthesis, chorismate => phenylpyruvate => phenylalanine (module M00024, partly present):
1) Chorismate <=> Prephenate (R01715, EC 5.4.99.5). Catalysed by chorismate mutase: aroH (MAE_19300).
2) Prephenate => Phenylpyruvate. Prephenate <=> Phenylpyruvate + H2O + CO2 (R01373, EC 4.2.1.51). Catalysed by prephenate dehydratase: MAE_48950.
3) Phenylpyruvate => L-Phenylalanine. L-Phenylalanine + 2-Oxoglutarate <=> Phenylpyruvate + L-Glutamate (R00694, EC 2.6.1.1, 2.6.1.9). Catalysed by aspartate aminotransferase: aspC (MAE_35390); histidinol-phosphate aminotransferase: hisC.

Isoleucine biosynthesis, pyruvate => 2-oxobutanoate (module M00535, partly present):
1) Pyruvate => (R)-2-Methylmalate. Reaction R07399. No gene is listed for this step.
2) (R)-2-Methylmalate => 2-Methylmaleate. (R)-2-Methylmalate <=> 2-Methylmaleate + H2O (R03896, EC 4.2.1.35). Catalysed by 3-isopropylmalate/(R)-2-methylmalate dehydratase large subunit: leuC (MAE_53130); 3-isopropylmalate/(R)-2-methylmalate dehydratase small subunit: leuD (MAE_36900).
3) 2-Methylmaleate => D-erythro-3-Methylmalate. 2-Methylmaleate + H2O <=> D-erythro-3-Methylmalate (R03898, EC 4.2.1.35). Catalysed by 3-isopropylmalate/(R)-2-methylmalate dehydratase large subunit: leuC; 3-isopropylmalate/(R)-2-methylmalate dehydratase small subunit: leuD.
4) D-erythro-3-Methylmalate => 2-Oxobutanoate. 2-Oxobutanoate + CO2 + NADH + H+ <=> D-erythro-3-Methylmalate + NAD+ (R00994, EC 1.1.1.85). Catalysed by 3-isopropylmalate dehydrogenase: leuB (MAE_00210).

Formaldehyde assimilation, ribulose monophosphate pathway (module M00345, partly present):
1) D-Ribulose 5-phosphate + Formaldehyde <=> D-arabino-Hex-3-ulose 6-phosphate. Reaction R05338. No gene is listed for this step.
2) D-arabino-Hex-3-ulose 6-phosphate <=> D-Fructose 6-phosphate. Reaction R05339. No gene is listed for this step.
3) D-Fructose 6-phosphate <=> D-Fructose 1,6-bisphosphate. ATP + D-Fructose 6-phosphate <=> ADP + D-Fructose 1,6-bisphosphate (R00756, EC 2.7.1.11). Catalysed by ATP-dependent phosphofructokinase / diphosphate-dependent phosphofructokinase: MAE_38160, MAE_52710.
4) D-Fructose 1,6-bisphosphate <=> D-Glyceraldehyde 3-phosphate. D-Fructose 1,6-bisphosphate <=> Glycerone phosphate + D-Glyceraldehyde 3-phosphate (R01068, EC 4.1.2.13). Catalysed by fructose-bisphosphate aldolase, class II: fbaA (MAE_32470).

Further reactions:
* N-Succinyl-2-L-amino-6-oxoheptanedioate => N-Succinyl-LL-2,6-diaminoheptanedioate. N-Succinyl-LL-2,6-diaminoheptanedioate + 2-Oxoglutarate <=> N-Succinyl-2-L-amino-6-oxoheptanedioate + L-Glutamate (R04475, EC 2.6.1.17). Catalysed by acetylornithine/N-succinyldiaminopimelate aminotransferase: argD.
* L-Threonine => 2-Oxobutanoate. L-Threonine <=> 2-Oxobutanoate + Ammonia (R00996, EC 4.3.1.19). Catalysed by threonine dehydratase: ilvA (MAE_30430).
* L-Methionine => S-Adenosyl-L-methionine. Orthophosphate + Diphosphate + S-Adenosyl-L-methionine <=> ATP + L-Methionine + H2O (R00177, EC 2.5.1.6). Catalysed by S-adenosylmethionine synthetase: MAE_45970.
* 3-Phospho-D-glycerate <=> 3-Phosphonooxypyruvate. 3-Phospho-D-glycerate + NAD+ <=> 3-Phosphonooxypyruvate + NADH + H+ (R01513, EC 1.1.1.95). Catalysed by D-3-phosphoglycerate dehydrogenase / 2-oxoglutarate reductase: serA (MAE_50690).
* 3-(4-Hydroxyphenyl)pyruvate => L-Tyrosine. L-Tyrosine + 2-Oxoglutarate <=> 3-(4-Hydroxyphenyl)pyruvate + L-Glutamate (R00734, EC 2.6.1.1, 2.6.1.9). Catalysed by aspartate aminotransferase: aspC; histidinol-phosphate aminotransferase: hisC.
* L-Arogenate => L-Phenylalanine. L-Arogenate <=> L-Phenylalanine + H2O + CO2 (R00691, EC 4.2.1.51). Catalysed by prephenate dehydratase: MAE_48950.
* D-Ribose 5-phosphate => 5-Phospho-alpha-D-ribose 1-diphosphate. ATP + D-Ribose 5-phosphate <=> AMP + 5-Phospho-alpha-D-ribose 1-diphosphate (R01049, EC 2.7.6.1). Catalysed by ribose-phosphate pyrophosphokinase: MAE_23600.
* 3-Methyl-2-oxobutanoic acid => alpha-Isopropylmalate. alpha-Isopropylmalate + CoA <=> Acetyl-CoA + 3-Methyl-2-oxobutanoic acid + H2O (R01213, EC 2.3.3.13). Catalysed by 2-isopropylmalate synthase: MAE_00040, MAE_54460.
* alpha-Isopropylmalate => (2R,3S)-3-Isopropylmalate. (2R,3S)-3-Isopropylmalate <=> alpha-Isopropylmalate (R10170, EC 4.2.1.33). Catalysed by 3-isopropylmalate/(R)-2-methylmalate dehydratase large subunit: leuC; 3-isopropylmalate/(R)-2-methylmalate dehydratase small subunit: leuD.
* (2R,3S)-3-Isopropylmalate => 4-Methyl-2-oxopentanoate. (2R,3S)-3-Isopropylmalate + NAD+ <=> 4-Methyl-2-oxopentanoate + CO2 + NADH + H+ (R10052, EC 1.1.1.85). Catalysed by 3-isopropylmalate dehydrogenase: leuB.
* L-Aspartate <=> Oxaloacetate. L-Aspartate + 2-Oxoglutarate <=> Oxaloacetate + L-Glutamate (R00355, EC 2.6.1.1). Catalysed by aspartate aminotransferase: aspC.
* L-Glutamate => L-Glutamine. ATP + L-Glutamate + Ammonia <=> ADP + Orthophosphate + L-Glutamine (R00253, EC 6.3.1.2). Catalysed by glutamine synthetase: glnN (MAE_09050), glnA (MAE_19270).
* L-Glutamine => L-Glutamate. 2 L-Glutamate + NADP+ <=> L-Glutamine + 2-Oxoglutarate + NADPH + H+ (R00114, EC 1.4.1.13). Catalysed by glutamate synthase (NADPH) small chain: gltD (MAE_14900).
* Glycine <=> L-Serine. 5,10-Methylenetetrahydrofolate + Glycine + H2O <=> Tetrahydrofolate + L-Serine (R00945, EC 2.1.2.1). Catalysed by glycine hydroxymethyltransferase: glyA (MAE_38800).
* L-Serine => Pyruvate. L-Serine <=> Pyruvate + Ammonia (R00220, EC 4.3.1.19). Catalysed by threonine dehydratase: ilvA.
* (S)-1-Pyrroline-5-carboxylate => L-Proline. L-Proline + NAD+ <=> (S)-1-Pyrroline-5-carboxylate + NADH + H+ (R01248, EC 1.5.1.2). Catalysed by pyrroline-5-carboxylate reductase: proC.
* O-Phospho-L-serine => L-Cysteine. O-Phospho-L-serine + Hydrogen sulfide <=> L-Cysteine + Orthophosphate (R07274, EC 2.5.1.47). Catalysed by cysteine synthase: cysK, cysM.
* L-Histidinol => L-Histidine. L-Histidinol + 2 NAD+ + H2O <=> L-Histidine + 2 NADH + 2 H+ (R01158, EC 1.1.1.23). Catalysed by histidinol dehydrogenase: hisD.
* L-Leucine <=> 4-Methyl-2-oxopentanoate. L-Leucine + 2-Oxoglutarate <=> 4-Methyl-2-oxopentanoate + L-Glutamate (R01090, EC 2.6.1.42). Catalysed by branched-chain amino acid aminotransferase: MAE_39110.

Modules complete in this genome:
* Lysine biosynthesis, DAP aminotransferase pathway, aspartate => lysine (M00527)
* Valine/isoleucine biosynthesis, pyruvate => valine / 2-oxobutanoate => isoleucine (M00019)
* Cysteine biosynthesis, serine => cysteine (M00021)
* Tryptophan biosynthesis, chorismate => tryptophan (M00023)
* Ornithine biosynthesis, glutamate => ornithine (M00028)
* Citrate cycle, first carbon oxidation, oxaloacetate => 2-oxoglutarate (M00010)
* Glycolysis, core module involving three-carbon compounds (M00002)
* PRPP biosynthesis, ribose-5P => PRPP (M00005)
* Pentose phosphate pathway, non-oxidative phase, fructose-6P => ribose-5P (M00007)
* Proline biosynthesis, glutamate => proline (M00015)
* Threonine biosynthesis, aspartate => homoserine => threonine (M00018)
* Isoleucine biosynthesis, threonine => 2-oxobutanoate => isoleucine (M00570)
* Leucine biosynthesis, 2-oxoisovalerate => 2-oxoisocaproate (M00432)
* Arginine biosynthesis, ornithine => arginine (M00844)
